A KEGG organism pathway
Organism: Helicobacter pylori Rif2 (Prokaryotes > Bacteria > Campylobacterota > Helicobacter)
Derived from the reference map by orthology, which does not show that the pathway is active here.
Only part of this genome's gene assignments is listed here.

[Reaction sequence 1]
1) Oxaloacetate + Acetyl-CoA => Citrate. Citrate + CoA <=> Acetyl-CoA + H2O + Oxaloacetate (R00351, EC 2.3.3.1). Catalysed by citrate synthase: gltA (C730_00120).
2) Citrate => Isocitrate. Citrate <=> cis-Aconitate + H2O (R01325, EC 4.2.1.3). Catalysed by aconitate hydratase 2 / 2-methylisocitrate dehydratase: C730_04010. Then: Isocitrate <=> cis-Aconitate + H2O (R01900, EC 4.2.1.3). Catalysed by aconitate hydratase 2 / 2-methylisocitrate dehydratase: C730_04010. Alternatively: Citrate <=> Isocitrate (R01324, EC 4.2.1.3). Catalysed by aconitate hydratase 2 / 2-methylisocitrate dehydratase: C730_04010.
3) Isocitrate => 2-Oxoglutarate. Isocitrate + NADP+ <=> Oxalosuccinate + NADPH + H+ (R01899, EC 1.1.1.42). Catalysed by isocitrate dehydrogenase: C730_00125. Then: Oxalosuccinate <=> 2-Oxoglutarate + CO2 (R00268, EC 1.1.1.42). Catalysed by isocitrate dehydrogenase: C730_00125. Alternatively: Isocitrate + NADP+ <=> 2-Oxoglutarate + CO2 + NADPH + H+ (R00267, EC 1.1.1.42). Catalysed by isocitrate dehydrogenase: C730_00125.

[Reaction sequence 2 (genes listed for only part of it)]
1) Pyruvate => (S)-2-Acetolactate. Reaction R00226.
2) (S)-2-Acetolactate <=> 3-Hydroxy-3-methyl-2-oxobutanoic acid (R05071, EC 1.1.1.86). Catalysed by ketol-acid reductoisomerase: C730_01670.
3) 3-Hydroxy-3-methyl-2-oxobutanoic acid => (R)-2,3-Dihydroxy-3-methylbutanoate. (R)-2,3-Dihydroxy-3-methylbutanoate + NADP+ <=> 3-Hydroxy-3-methyl-2-oxobutanoic acid + NADPH + H+ (R04440, EC 1.1.1.86). Catalysed by ketol-acid reductoisomerase: C730_01670.
  Alternative to steps 2-3: (S)-2-Acetolactate => (R)-2,3-Dihydroxy-3-methylbutanoate. (R)-2,3-Dihydroxy-3-methylbutanoate + NADP+ <=> (S)-2-Acetolactate + NADPH + H+ (R04439, EC 1.1.1.86). Catalysed by ketol-acid reductoisomerase: C730_01670.
4) (R)-2,3-Dihydroxy-3-methylbutanoate => 3-Methyl-2-oxobutanoic acid. Reaction R04441.
5) 3-Methyl-2-oxobutanoic acid <=> L-Valine. L-Valine + 2-Oxoglutarate <=> 3-Methyl-2-oxobutanoic acid + L-Glutamate (R01214, EC 2.6.1.42). Catalysed by branched-chain amino acid aminotransferase: C730_07605.
6) New starting compound: 2-Oxobutanoate => (S)-2-Aceto-2-hydroxybutanoate. Reaction R08648.
7) (S)-2-Aceto-2-hydroxybutanoate <=> (R)-3-Hydroxy-3-methyl-2-oxopentanoate (R05069, EC 1.1.1.86). Catalysed by ketol-acid reductoisomerase: C730_01670.
8) (R)-3-Hydroxy-3-methyl-2-oxopentanoate => (R)-2,3-Dihydroxy-3-methylpentanoate. (R)-2,3-Dihydroxy-3-methylpentanoate + NADP+ <=> (R)-3-Hydroxy-3-methyl-2-oxopentanoate + NADPH + H+ (R05068, EC 1.1.1.86). Catalysed by ketol-acid reductoisomerase: C730_01670.
9) (R)-2,3-Dihydroxy-3-methylpentanoate => (S)-3-Methyl-2-oxopentanoic acid. Reaction R05070.
10) (S)-3-Methyl-2-oxopentanoic acid <=> L-Isoleucine. L-Isoleucine + 2-Oxoglutarate <=> (S)-3-Methyl-2-oxopentanoic acid + L-Glutamate (R02199, EC 2.6.1.42). Catalysed by branched-chain amino acid aminotransferase: C730_07605.

[Further reactions]
  L-Aspartate => 4-Phospho-L-aspartate. ATP + L-Aspartate <=> ADP + 4-Phospho-L-aspartate (R00480, EC 2.7.2.4). Catalysed by aspartate kinase: C730_06355.
  4-Phospho-L-aspartate => L-Aspartate 4-semialdehyde. L-Aspartate 4-semialdehyde + Orthophosphate + NADP+ <=> 4-Phospho-L-aspartate + NADPH + H+ (R02291, EC 1.2.1.11). Catalysed by aspartate-semialdehyde dehydrogenase: C730_06160.
  Links 2-Oxoglutarate + L-Phenylalanine and L-Glutamate + Phenylpyruvate. L-Phenylalanine + 2-Oxoglutarate <=> Phenylpyruvate + L-Glutamate (R00694, EC 2.6.1.1). Catalysed by aspartate aminotransferase: C730_03480.
  Links 2-Oxoglutarate + L-Tyrosine and L-Glutamate + 3-(4-Hydroxyphenyl)pyruvate. L-Tyrosine + 2-Oxoglutarate <=> 3-(4-Hydroxyphenyl)pyruvate + L-Glutamate (R00734, EC 2.6.1.1). Catalysed by aspartate aminotransferase: C730_03480.
  2-Oxoglutarate => Succinyl-CoA. 2 Reduced ferredoxin + Succinyl-CoA + CO2 + 2 H+ <=> 2 Oxidized ferredoxin + 2-Oxoglutarate + CoA (R01197, EC 1.2.7.11, 1.2.7.3). Catalysed by 2-oxoglutarate/2-oxoacid ferredoxin oxidoreductase subunit alpha: oorA (C730_03045); 2-oxoglutarate/2-oxoacid ferredoxin oxidoreductase subunit beta: oorB (C730_03050); 2-oxoglutarate ferredoxin oxidoreductase subunit delta: oorD (C730_03040); 2-oxoglutarate ferredoxin oxidoreductase subunit gamma: oorC (C730_03055).
  Pyruvate => Acetyl-CoA. 2 Reduced ferredoxin + Acetyl-CoA + CO2 + 2 H+ <=> 2 Oxidized ferredoxin + Pyruvate + CoA (R01196, EC 1.2.7.1, 1.2.7.11). Catalysed by pyruvate ferredoxin oxidoreductase alpha subunit: porA (C730_05725); pyruvate ferredoxin oxidoreductase beta subunit: C730_05730; pyruvate ferredoxin oxidoreductase delta subunit: porD (C730_05720); pyruvate ferredoxin oxidoreductase gamma subunit: C730_05715; 2-oxoglutarate/2-oxoacid ferredoxin oxidoreductase subunit alpha: oorA; 2-oxoglutarate/2-oxoacid ferredoxin oxidoreductase subunit beta: oorB.
  Pyruvate => Acetyl-CoA. Pyruvate + CoA + Oxidized flavodoxin <=> Acetyl-CoA + CO2 + Reduced flavodoxin (R10866, EC 1.2.8.1). Catalysed by pyruvate synthase (flavodoxin) subunit A: porA; pyruvate synthase (flavodoxin) subunit B: C730_05730; pyruvate synthase (flavodoxin) subunit C: C730_05715; pyruvate synthase (flavodoxin) subunit D: porD.
  2-Oxobutanoate => Propanoyl-CoA. 2 Oxidized ferredoxin + 2-Oxobutanoate + CoA <=> 2 Reduced ferredoxin + Propanoyl-CoA + CO2 + 2 H+ (R01199, EC 1.2.7.1). Catalysed by pyruvate ferredoxin oxidoreductase alpha subunit: porA; pyruvate ferredoxin oxidoreductase beta subunit: C730_05730; pyruvate ferredoxin oxidoreductase delta subunit: porD; pyruvate ferredoxin oxidoreductase gamma subunit: C730_05715.
  2-Oxobutanoate <=> (S)-2-Aminobutanoate. (S)-2-Aminobutanoate + 2-Oxoglutarate <=> 2-Oxobutanoate + L-Glutamate (R10991, EC 2.6.1.42). Catalysed by branched-chain amino acid aminotransferase: C730_07605.
  Oxaloacetate <=> L-Aspartate. L-Aspartate + 2-Oxoglutarate <=> Oxaloacetate + L-Glutamate (R00355, EC 2.6.1.1). Catalysed by aspartate aminotransferase: C730_03480.
  4-Methyl-2-oxopentanoate <=> L-Leucine. L-Leucine + 2-Oxoglutarate <=> 4-Methyl-2-oxopentanoate + L-Glutamate (R01090, EC 2.6.1.42). Catalysed by branched-chain amino acid aminotransferase: C730_07605.
  Links 2-Oxo-5-methylthiopentanoic acid and Homomethionine. 2-Oxo-5-methylthiopentanoic acid + L-Amino acid <=> Homomethionine + 2-Oxo acid (R08622, EC 2.6.1.-). Catalysed by branched-chain amino acid aminotransferase: C730_07605.
  Links 2-Oxo-6-methylthiohexanoic acid and Dihomomethionine. 2-Oxo-6-methylthiohexanoic acid + L-Amino acid <=> Dihomomethionine + 2-Oxo acid (R08626, EC 2.6.1.-). Catalysed by branched-chain amino acid aminotransferase: C730_07605.

The pathway described above: 2-Oxocarboxylic acid metabolism - Helicobacter pylori Rif2
KEGG pathway hei01210
Class: Pathway map

[Modules complete in this genome]
  Citrate cycle, first carbon oxidation, oxaloacetate => 2-oxoglutarate (M00010)
  Pyruvate oxidation, pyruvate => acetyl-CoA (M00307)
